De Novo Triacylglycerol Biosynthesis TG(21:0/15:0/a-21:0) (SMP0102179, PW103219)

Organism: Mus musculus
Category: Metabolic

Description:
A triglyceride (TG, triacylglycerol, TAG, or triacylglyceride) is an ester derived from glycerol and three fatty acids. Triglycerides are the main constituents of body fat in humans and other animals, as well as vegetable fat. They are also present in the blood to enable the bidirectional transference of adipose fat and blood glucose from the liver, and are a major component of human skin oils (Wikipedia). De novo biosynthesis of triglycerides is also known as the phosphatidic acid pathway, and it is mainly associated with the liver and adipose tissue. All membrane-localized enzymes are coloured dark green in the image. First, dihydroxyacetone phosphate (or glycerone phosphate) from glycolysis is used by the cytosolic enzyme glycerol-3-phosphate dehydrogenase [NAD(+)] to synthesize sn-glycerol 3-phosphate. Second, the mitochondrial outer membrane enzyme glycerol-3-phosphate acyltransferase esterifies an acyl-group to the sn-1 position of sn-glycerol 3-phosphate to form 1-acyl-sn-glycerol 3-phosphate (lysophosphatidic acid or LPA). The next three steps are localized to the endoplasmic reticulum membrane. The enzyme 1-acyl-sn-glycerol-3-phosphate acyltransferase converts LPA into phosphatidic acid (1,2-diacyl-sn-glycerol 3-phosphate) by esterifying an acyl-group to the sn-2 position of the glycerol backbone. Next, magnesium-dependent phosphatidate phosphatase catalyzes the conversion of phosphatidic acid into diacylglycerol. Last, the enzyme diacylglycerol O-acyltransferase synthesizes triacylglycerol from diacylglycerol and a fatty acyl-CoA.

Proteins:
Diacylglycerol O-acyltransferase 1 (Dgat1, Q9Z2A7); Glycerol-3-phosphate acyltransferase 1, mitochondrial (Gpam, Q61586); Phosphatidate phosphatase LPIN1 (Lpin1, Q91ZP3); 1-acyl-sn-glycerol-3-phosphate acyltransferase beta (Agpat2, Q8K3K7); Glycerol-3-phosphate dehydrogenase [NAD(+)], cytoplasmic (Gpd1, P13707)

Metabolites:
Anteisoheneicosanoyl-CoA; Coenzyme A; DG(21:0/15:0/0:0); Dihydroxyacetone phosphate; Glycerol 3-phosphate; Heneicosanoyl-CoA; Hydrogen Ion; LPA(21:0/0:0); NAD; NADH; PA(21:0/15:0); Pentadecanoyl-CoA; Phosphate; TG(21:0/15:0/a-21:0); Water

Steps:
1. NADH + Dihydroxyacetone phosphate + Hydrogen Ion => NAD + Glycerol 3-phosphate; enzyme: Glycerol-3-phosphate dehydrogenase [NAD(+)], cytoplasmic (Gpd1)
2. Heneicosanoyl-CoA + Glycerol 3-phosphate => Coenzyme A + LPA(21:0/0:0); enzyme: Glycerol-3-phosphate acyltransferase 1, mitochondrial (Gpam)
3. Transport: LPA(21:0/0:0) [Mitochondrial Outer Membrane] => LPA(21:0/0:0) [Endoplasmic Reticulum Membrane]
4. LPA(21:0/0:0) + Pentadecanoyl-CoA => Coenzyme A + PA(21:0/15:0); enzyme: 1-acyl-sn-glycerol-3-phosphate acyltransferase beta (Agpat2)
5. Water + PA(21:0/15:0) => DG(21:0/15:0/0:0) + Phosphate; enzyme: Phosphatidate phosphatase LPIN1 (Lpin1)
6. DG(21:0/15:0/0:0) + Anteisoheneicosanoyl-CoA => Coenzyme A + TG(21:0/15:0/a-21:0); enzyme: Diacylglycerol O-acyltransferase 1 (Dgat1)

Linked pathways:
Glycolysis via Dihydroxyacetone phosphate